One subsystem of Path2Models BMID000000141987, a genome-scale metabolic model of Acinetobacter calcoaceticus (strain PHEA-2): 11 reactions and 40 genes.
The model assigns no subsystems; reactions are grouped by the KEGG pathway of their KEGG reaction, so a group may be only a fragment of its pathway. Arrows are two-way because the pipeline did not curate directions.

1. (S)-3-Hydroxybutanoyl-CoA hydro-lyase, EC 4.2.1.-, 4.2.1.116, 4.2.1.17, 4.2.1.55
   H2O + crotonoyl-CoA(4-) <-> (S)-3-hydroxybutanoyl-CoA(4-)  (intracellular)
   Genes: paaF or fadJ or fadB1 or fadB or MetaCyc_GH86_226_MONOMER or MetaCyc_GH86_692_MONOMER or MetaCyc_GH86_699_MONOMER or MetaCyc_GH86_700_MONOMER or MetaCyc_GH86_739_MONOMER or MetaCyc_GH86_746_MONOMER or MetaCyc_GH86_760_MONOMER or MetaCyc_GH86_970_MONOMER or MetaCyc_GH86_2040_MONOMER or MetaCyc_GH86_2507_MONOMER or MetaCyc_GH86_3087_MONOMER or MetaCyc_GH86_3088_MONOMER or MetaCyc_GH86_3552_MONOMER

2. 4-Nitrophenyl phosphate phosphohydrolase, EC 3.1.3.1, 3.1.3.2, 3.1.3.41
   H2O + 4-nitrophenyl phosphate <-> H(+) + 4-nitrophenolate + phosphate  (intracellular)
   Genes: phoD

3. Acylamide aminohydrolase, EC 3.5.1.13, 3.5.1.4, 3.5.5.1
   H2O + benzamide <-> NH4(+) + benzoate  (intracellular)
   Genes: gatA

4. benzoate:CoA ligase (AMP-forming), EC 6.2.1.25
   diphosphate(3-) + AMP + benzoyl-CoA <-> CoA + benzoate + ATP  (intracellular)

5. Anthranilate,NADH:oxygen oxidoreductase (1,2-hydroxylating, deaminating, decarboxylating), EC 1.14.12.1
   3 H(+) + NADH(2-) + anthranilate + dioxygen <-> CO(2) + NH4(+) + catechol + NAD(+)  (intracellular)
   Genes: ndoA or antC or antB or antA or BDGL_001694

6. Anthranilate,NADPH:oxygen oxidoreductase (1,2-hydroxylating, deaminating, decarboxylating), EC 1.14.12.1
   3 H(+) + anthranilate + dioxygen + NADPH <-> CO(2) + NH4(+) + catechol + NADP(+)  (intracellular)
   Genes: ndoA or antC or antB or antA or BDGL_001694 or MetaCyc_GH86_1129_MONOMER or MetaCyc_GH86_1130_MONOMER

7. phenol,NADPH:oxogen oxidoreductase (2-hydroxylating), EC 1.14.13.7
   H(+) + phenol + dioxygen + NADPH <-> catechol + H2O + NADP(+)  (intracellular)
   Genes: MetaCyc_GH86_479_MONOMER or MetaCyc_GH86_480_MONOMER or MetaCyc_GH86_481_MONOMER or MetaCyc_GH86_482_MONOMER or MetaCyc_GH86_483_MONOMER or MetaCyc_GH86_484_MONOMER

8. vanillate:oxygen oxidoreductase (demethylating), EC 1.14.13.82
   H2O + 3,4-dihydroxybenzoate + formaldehyde + NAD(+) <-> H(+) + NADH(2-) + dioxygen + vanillate  (intracellular)
   Genes: vanB or vanA or vanB or vanA or MetaCyc_GH86_232_MONOMER or MetaCyc_GH86_405_MONOMER or MetaCyc_GH86_1349_MONOMER or MetaCyc_GH86_2456_MONOMER

9. vanillin:NAD oxidoreductase, EC 1.2.1.67
   H2O + vanillin + NAD(+) <-> 2 H(+) + NADH(2-) + vanillate  (intracellular)
   Genes: MetaCyc_GH86_399_MONOMER

10. R07668, EC 2.1.1.-
   H(+) + cob(I)alamin + vanillate <-> 3,4-dihydroxybenzoate + Methylcobalamin  (intracellular)
   Genes: vanB or vanA or vanB or vanA

11. RXN-2.c, EC 2.1.1.-
   3,4-dihydroxybenzoate + 5-methyltetrahydrofolate(2-) <-> (6S)-5,6,7,8-tetrahydrofolate + vanillate  (intracellular)
   Genes: vanB or vanA or vanB or vanA or MetaCyc_GH86_404_MONOMER

Genes: paaF, fadJ, fadB1, fadB, MetaCyc_GH86_226_MONOMER, MetaCyc_GH86_692_MONOMER, MetaCyc_GH86_699_MONOMER, MetaCyc_GH86_700_MONOMER, MetaCyc_GH86_739_MONOMER, MetaCyc_GH86_746_MONOMER, MetaCyc_GH86_760_MONOMER, MetaCyc_GH86_970_MONOMER, MetaCyc_GH86_2040_MONOMER, MetaCyc_GH86_2507_MONOMER, MetaCyc_GH86_3087_MONOMER, MetaCyc_GH86_3088_MONOMER, MetaCyc_GH86_3552_MONOMER, phoD, vanB, vanA, MetaCyc_GH86_232_MONOMER, MetaCyc_GH86_405_MONOMER, MetaCyc_GH86_1349_MONOMER, MetaCyc_GH86_2456_MONOMER, ndoA, antC, antB, antA, BDGL_001694, MetaCyc_GH86_1129_MONOMER, MetaCyc_GH86_1130_MONOMER, gatA, MetaCyc_GH86_404_MONOMER, MetaCyc_GH86_479_MONOMER, MetaCyc_GH86_480_MONOMER, MetaCyc_GH86_481_MONOMER, MetaCyc_GH86_482_MONOMER, MetaCyc_GH86_483_MONOMER, MetaCyc_GH86_484_MONOMER, MetaCyc_GH86_399_MONOMER

Subsystem: Aminobenzoate degradation